blankName (MetNetComp/sbml2escher), a genome-scale metabolic model of Homo sapiens: subsystems with one or two reactions

1. MAR02288, EC 1.14.19.1
   H+ + heptadecanoyl-CoA + NADPH + O2 -> (10Z)-heptadecenoyl-CoA + 2 H2O + NADP+  (cytosol)
   Genes: SCD or SCD5
2. MAR02289, EC 1.14.19.1
   H+ + heptadecanoyl-CoA + NADPH + O2 -> 9-heptadecenoyl-CoA + 2 H2O + NADP+  (cytosol)
   Genes: SCD or SCD5
Subsystem: Fatty acid desaturation (odd-chain)

1. MAR03056
   10 CoA + 10 FAD + 10 H2O + 10 NAD+ + tricosanoyl-CoA -> 10 acetyl-CoA + 10 FADH2 + 10 H+ + 10 NADH + propanoyl-CoA  (peroxisome)
   Evidence: PMID 16756494
Subsystem: Beta oxidation of odd-chain fatty acids (peroxisomal)

1. hydrogen-peroxide:hydrogen-peroxide oxidoreductase, EC 1.11.1.6
   2 H2O2 -> 2 H2O + O2  (peroxisome)
   Genes: CAT or ABTB2
   Evidence: PMID 12054464, 1657986
Subsystem: Glyoxylate and dicarboxylate metabolism

1. Ecgonine Isomerase, Endoplasmatic Reticulum
   ecgonine <-> Pseudoecgonine  (endoplasmic reticulum)
   Evidence: PMID 8572717
2. Pseudoecgonine Coenzyme A Transferase, Endoplasmatic Reticulum
   ATP + CoA + H+ + Pseudoecgonine -> AMP + PPi + Pseudoecgonyl Coenzyme A  (endoplasmic reticulum)
   Evidence: PMID 8572717
Subsystem: Alkaloids biosynthesis

1. D-Glucuronolactone:NAD+ Oxidoreductase, Mitochondrial, EC 1.5.1.12
   2 H2O + NAD+ + D-glucurono-6,3-lactone -> 3 H+ + NADH + D-glucarate  (mitochondria)
   Genes: ALDH2 or ALDH1B1 or ALDH4A1
   Evidence: PMID 3779687
2. MAR03265, EC 1.1.1.188
   monodehydroascorbate -> dehydroascorbic acid + H+  (cytosol)
   Evidence: PMID 11160563
Subsystem: Vitamin C metabolism

1. MAR02527
   4-aminobutanal <-> 1-pyrroline + H2O  (cytosol)
   Evidence: PMID 10047787, 7040832
Subsystem: Urea cycle

1. FAD Diphosphatase
   FAD + H2O -> AMP + 2 H+ + FMN  (extracellular)
   Genes: ENPP1
2. Ferroxidase
   4 Fe2+ + 4 H+ + O2 -> 4 Fe3+ + 2 H2O  (cytosol)
   Genes: HEPH
   Note: https://books.google.se/books/about/Advanced_Nutrition_and_Human_Metabolism.html?id=6CBrPX8oIX8C Sareen S. Gropper, Jack L. Smith, James L. Groff (2009) Advanced nutrition and human metabolism, Wadsworth cengage learning, 5th edition, page 472-476.
Subsystem: Vitamin B2 metabolism

1. Acyl-DHAP Reductase, EC 1.1.1.101
   acylglycerone-phosphate + H+ + NADPH -> NADP+ + Lysophosphatidic Acid  (peroxisome)
   Evidence: PMID 23026158, 15376627
Subsystem: Triacylglycerol synthesis

1. Benzoyl Coenzyme A Formation
   ATP + CoA + benzoate -> AMP + PPi + Benzoyl Coenzyme A  (mitochondria)
   Evidence: PMID 20849615, 23342949
2. Hippurate (Benzoylglycinate) Formation
   glycine + Benzoyl Coenzyme A -> CoA + H+ + hippurate  (mitochondria)
   Evidence: PMID 20849615, 23342949
Subsystem: Hippurate metabolism

1. MAR20017, EC 1.2.1.3, 1.2.1.48, 1.2.1.5
   H2O + NAD+ + octanal -> 2 H+ + NADH + octanoic acid  (cytosol)
   Genes: ALDH3B2 or ALDH3B2 or ALDH3B1 or ALDH3A2
2. MAR20061, EC 1.2.1.3, 1.2.1.48, 1.2.1.5
   H2O + NAD+ + octanal -> 2 H+ + NADH + octanoic acid  (endoplasmic reticulum)
   Genes: ALDH3A2
Subsystem: octane oxidation

1. MAR20038, EC 1.2.1.7
   H2O + NADP+ + benzaldehyde -> benzoate + 2 H+ + NADPH  (cytosol)
   Genes: ALDH3B1
2. MAR20039, EC 1.2.1.28
   H2O + NAD+ + benzaldehyde -> benzoate + 2 H+ + NADH  (cytosol)
   Genes: ALDH3B1
Subsystem: Toluene degradation

1. MAR20064, EC 1.2.1.94
   H2O + NAD+ + 2-trans,6-trans-farnesal -> 2 H+ + NADH + (2E,6E)-farnesoate  (endoplasmic reticulum)
   Genes: ALDH3A2
2. MAR20065, EC 1.2.1.94
   2-trans,6-trans-farnesal + H2O + NAD+ -> 2 H+ + NADH + (2E,6E)-farnesoate  (cytosol)
   Genes: ALDH3A2
Subsystem: Insect hormone biosynthesis

1. MAR20068
   4-oxoretinol + NAD+ -> H+ + NADH + all-trans-4-oxoretinal  (cytosol)
   Genes: ADH1B
Subsystem: Fatty acid degradation

1. MAR20070, EC 3.1.3.11
   H2O + sedoheptulose-1,7-bisphosphate -> Pi + sedoheptulose-7-phosphate  (cytosol)
   Genes: FBP2 or FBP1
   Evidence: PMID 6998788
   Note: https://doi.org/10.1007/BF02702726
Subsystem: Pentose Phosphate Pathway